# Metabolic pathways - Thermotoga petrophila RKU-1 (part 1 of 5)
KEGG pathway tpt01100
Organism: Thermotoga petrophila RKU-1 (Prokaryotes > Bacteria > Thermotogota > Thermotoga)
The steps and any description are KEGG's general ones. This genome's genes are matched to them by orthology.
Class: Pathway map

[Fatty acid biosynthesis, elongation (module M00083, complete in this genome)]
1) Acetyl-[acyl-carrier protein] + Malonyl-[acyl-carrier protein] <=> Acetoacetyl-[acp]. Acetyl-[acyl-carrier protein] + Malonyl-[acyl-carrier protein] <=> Acetoacetyl-[acp] + CO2 + Acyl-carrier protein (R04355, EC 2.3.1.179). Catalysed by 3-oxoacyl-[acyl-carrier-protein] synthase II: Tpet_0126.
2) Acetoacetyl-[acp] <=> (3R)-3-Hydroxybutanoyl-[acyl-carrier protein]. (3R)-3-Hydroxybutanoyl-[acyl-carrier protein] + NADP+ <=> Acetoacetyl-[acp] + NADPH + H+ (R04533, EC 1.1.1.100). Catalysed by 3-oxoacyl-[acyl-carrier protein] reductase: Tpet_1020, Tpet_1580.
3) (3R)-3-Hydroxybutanoyl-[acyl-carrier protein] <=> But-2-enoyl-[acyl-carrier protein]. (3R)-3-Hydroxybutanoyl-[acyl-carrier protein] <=> But-2-enoyl-[acyl-carrier protein] + H2O (R04428, EC 4.2.1.59). Catalysed by 3-hydroxyacyl-[acyl-carrier-protein] dehydratase: Tpet_0127.
4) But-2-enoyl-[acyl-carrier protein] <=> Butyryl-[acp]. Butyryl-[acp] + NAD+ <=> But-2-enoyl-[acyl-carrier protein] + NADH + H+ (R04429, EC 1.3.1.9). Catalysed by enoyl-[acyl-carrier protein] reductase II: Tpet_0128.
5) Butyryl-[acp] + Malonyl-[acyl-carrier protein] <=> 3-Oxohexanoyl-[acp]. Butyryl-[acp] + Malonyl-[acyl-carrier protein] <=> 3-Oxohexanoyl-[acp] + CO2 + Acyl-carrier protein (R04952, EC 2.3.1.179). Catalysed by 3-oxoacyl-[acyl-carrier-protein] synthase II: Tpet_0126.
6) 3-Oxohexanoyl-[acp] <=> (3R)-3-Hydroxyhexanoyl-[acyl-carrier protein]. (3R)-3-Hydroxyhexanoyl-[acyl-carrier protein] + NADP+ <=> 3-Oxohexanoyl-[acp] + NADPH + H+ (R04953, EC 1.1.1.100). Catalysed by 3-oxoacyl-[acyl-carrier protein] reductase: Tpet_1020, Tpet_1580.
7) (3R)-3-Hydroxyhexanoyl-[acyl-carrier protein] <=> trans-Hex-2-enoyl-[acp]. (3R)-3-Hydroxyhexanoyl-[acyl-carrier protein] <=> trans-Hex-2-enoyl-[acp] + H2O (R04954, EC 4.2.1.59). Catalysed by 3-hydroxyacyl-[acyl-carrier-protein] dehydratase: Tpet_0127.
8) trans-Hex-2-enoyl-[acp] <=> Hexanoyl-[acp]. Hexanoyl-[acp] + NAD+ <=> trans-Hex-2-enoyl-[acp] + NADH + H+ (R04955, EC 1.3.1.9). Catalysed by enoyl-[acyl-carrier protein] reductase II: Tpet_0128.
9) Hexanoyl-[acp] + Malonyl-[acyl-carrier protein] <=> 3-Oxooctanoyl-[acp]. Hexanoyl-[acp] + Malonyl-[acyl-carrier protein] <=> 3-Oxooctanoyl-[acp] + CO2 + Acyl-carrier protein (R04957, EC 2.3.1.179). Catalysed by 3-oxoacyl-[acyl-carrier-protein] synthase II: Tpet_0126.
10) 3-Oxooctanoyl-[acp] <=> (3R)-3-Hydroxyoctanoyl-[acyl-carrier protein]. (3R)-3-Hydroxyoctanoyl-[acyl-carrier protein] + NADP+ <=> 3-Oxooctanoyl-[acp] + NADPH + H+ (R04536, EC 1.1.1.100). Catalysed by 3-oxoacyl-[acyl-carrier protein] reductase: Tpet_1020, Tpet_1580.
11) (3R)-3-Hydroxyoctanoyl-[acyl-carrier protein] <=> trans-Oct-2-enoyl-[acp]. (3R)-3-Hydroxyoctanoyl-[acyl-carrier protein] <=> trans-Oct-2-enoyl-[acp] + H2O (R04537, EC 4.2.1.59). Catalysed by 3-hydroxyacyl-[acyl-carrier-protein] dehydratase: Tpet_0127.
12) trans-Oct-2-enoyl-[acp] <=> Octanoyl-[acp]. Octanoyl-[acp] + NAD+ <=> trans-Oct-2-enoyl-[acp] + NADH + H+ (R04958, EC 1.3.1.9). Catalysed by enoyl-[acyl-carrier protein] reductase II: Tpet_0128.
13) Octanoyl-[acp] + Malonyl-[acyl-carrier protein] <=> 3-Oxodecanoyl-[acp]. Octanoyl-[acp] + Malonyl-[acyl-carrier protein] <=> 3-Oxodecanoyl-[acp] + CO2 + Acyl-carrier protein (R04960, EC 2.3.1.179). Catalysed by 3-oxoacyl-[acyl-carrier-protein] synthase II: Tpet_0126.
14) 3-Oxodecanoyl-[acp] <=> (3R)-3-Hydroxydecanoyl-[acyl-carrier protein]. (3R)-3-Hydroxydecanoyl-[acyl-carrier protein] + NADP+ <=> 3-Oxodecanoyl-[acp] + NADPH (R04534, EC 1.1.1.100). Catalysed by 3-oxoacyl-[acyl-carrier protein] reductase: Tpet_1020, Tpet_1580.
15) (3R)-3-Hydroxydecanoyl-[acyl-carrier protein] <=> trans-Dec-2-enoyl-[acp]. (3R)-3-Hydroxydecanoyl-[acyl-carrier protein] <=> trans-Dec-2-enoyl-[acp] + H2O (R04535, EC 4.2.1.59). Catalysed by 3-hydroxyacyl-[acyl-carrier-protein] dehydratase: Tpet_0127.
16) trans-Dec-2-enoyl-[acp] <=> Decanoyl-[acp]. Decanoyl-[acp] + NAD+ <=> trans-Dec-2-enoyl-[acp] + NADH + H+ (R04961, EC 1.3.1.9). Catalysed by enoyl-[acyl-carrier protein] reductase II: Tpet_0128.
17) Decanoyl-[acp] + Malonyl-[acyl-carrier protein] <=> 3-Oxododecanoyl-[acp]. Decanoyl-[acp] + Malonyl-[acyl-carrier protein] <=> 3-Oxododecanoyl-[acp] + CO2 + Acyl-carrier protein (R04963, EC 2.3.1.179). Catalysed by 3-oxoacyl-[acyl-carrier-protein] synthase II: Tpet_0126.
18) 3-Oxododecanoyl-[acp] <=> (3R)-3-Hydroxydodecanoyl-[acyl-carrier protein]. (3R)-3-Hydroxydodecanoyl-[acyl-carrier protein] + NADP+ <=> 3-Oxododecanoyl-[acp] + NADPH + H+ (R04964, EC 1.1.1.100). Catalysed by 3-oxoacyl-[acyl-carrier protein] reductase: Tpet_1020, Tpet_1580.
19) (3R)-3-Hydroxydodecanoyl-[acyl-carrier protein] <=> trans-Dodec-2-enoyl-[acp]. (3R)-3-Hydroxydodecanoyl-[acyl-carrier protein] <=> trans-Dodec-2-enoyl-[acp] + H2O (R04965, EC 4.2.1.59). Catalysed by 3-hydroxyacyl-[acyl-carrier-protein] dehydratase: Tpet_0127.
20) trans-Dodec-2-enoyl-[acp] <=> Dodecanoyl-[acyl-carrier protein]. Dodecanoyl-[acyl-carrier protein] + NAD+ <=> trans-Dodec-2-enoyl-[acp] + NADH + H+ (R04724, EC 1.3.1.9). Catalysed by enoyl-[acyl-carrier protein] reductase II: Tpet_0128.
21) Dodecanoyl-[acyl-carrier protein] + Malonyl-[acyl-carrier protein] <=> 3-Oxotetradecanoyl-[acp]. Dodecanoyl-[acyl-carrier protein] + Malonyl-[acyl-carrier protein] <=> 3-Oxotetradecanoyl-[acp] + CO2 + Acyl-carrier protein (R04726, EC 2.3.1.179). Catalysed by 3-oxoacyl-[acyl-carrier-protein] synthase II: Tpet_0126.
22) 3-Oxotetradecanoyl-[acp] <=> (3R)-3-Hydroxytetradecanoyl-[acyl-carrier protein]. (3R)-3-Hydroxytetradecanoyl-[acyl-carrier protein] + NADP+ <=> 3-Oxotetradecanoyl-[acp] + NADPH + H+ (R04566, EC 1.1.1.100). Catalysed by 3-oxoacyl-[acyl-carrier protein] reductase: Tpet_1020, Tpet_1580.
23) (3R)-3-Hydroxytetradecanoyl-[acyl-carrier protein] <=> trans-Tetradec-2-enoyl-[acp]. (3R)-3-Hydroxytetradecanoyl-[acyl-carrier protein] <=> trans-Tetradec-2-enoyl-[acp] + H2O (R04568, EC 4.2.1.59). Catalysed by 3-hydroxyacyl-[acyl-carrier-protein] dehydratase: Tpet_0127.
24) trans-Tetradec-2-enoyl-[acp] <=> Tetradecanoyl-[acp]. Tetradecanoyl-[acp] + NAD+ <=> trans-Tetradec-2-enoyl-[acp] + NADH + H+ (R04966, EC 1.3.1.9). Catalysed by enoyl-[acyl-carrier protein] reductase II: Tpet_0128.
25) Tetradecanoyl-[acp] + Malonyl-[acyl-carrier protein] <=> 3-Oxohexadecanoyl-[acp]. Tetradecanoyl-[acp] + Malonyl-[acyl-carrier protein] <=> 3-Oxohexadecanoyl-[acp] + CO2 + Acyl-carrier protein (R04968, EC 2.3.1.179). Catalysed by 3-oxoacyl-[acyl-carrier-protein] synthase II: Tpet_0126.
26) 3-Oxohexadecanoyl-[acp] <=> (3R)-3-Hydroxypalmitoyl-[acyl-carrier protein]. (3R)-3-Hydroxypalmitoyl-[acyl-carrier protein] + NADP+ <=> 3-Oxohexadecanoyl-[acp] + NADPH + H+ (R04543, EC 1.1.1.100). Catalysed by 3-oxoacyl-[acyl-carrier protein] reductase: Tpet_1020, Tpet_1580.
27) (3R)-3-Hydroxypalmitoyl-[acyl-carrier protein] <=> trans-Hexadec-2-enoyl-[acp]. (3R)-3-Hydroxypalmitoyl-[acyl-carrier protein] <=> trans-Hexadec-2-enoyl-[acp] + H2O (R04544, EC 4.2.1.59). Catalysed by 3-hydroxyacyl-[acyl-carrier-protein] dehydratase: Tpet_0127.
28) trans-Hexadec-2-enoyl-[acp] <=> Hexadecanoyl-[acp]. Hexadecanoyl-[acp] + NAD+ <=> trans-Hexadec-2-enoyl-[acp] + NADH + H+ (R04969, EC 1.3.1.9). Catalysed by enoyl-[acyl-carrier protein] reductase II: Tpet_0128.

[Pentose phosphate pathway (Pentose phosphate cycle) (module M00004, complete in this genome)]
1) beta-D-Glucose 6-phosphate <=> D-Glucono-1,5-lactone 6-phosphate. beta-D-Glucose 6-phosphate + NADP+ <=> D-Glucono-1,5-lactone 6-phosphate + NADPH + H+ (R02736, EC 1.1.1.363, 1.1.1.49). Catalysed by glucose-6-phosphate 1-dehydrogenase: Tpet_1595. Alternatively: beta-D-Glucose 6-phosphate + NAD+ <=> D-Glucono-1,5-lactone 6-phosphate + NADH + H+ (R10907, EC 1.1.1.363). Catalysed by glucose-6-phosphate 1-dehydrogenase: Tpet_1595.
2) D-Glucono-1,5-lactone 6-phosphate <=> 6-Phospho-D-gluconate. D-Glucono-1,5-lactone 6-phosphate + H2O <=> 6-Phospho-D-gluconate (R02035, EC 3.1.1.31). Catalysed by 6-phosphogluconolactonase: Tpet_1596.
3) 6-Phospho-D-gluconate <=> D-Ribulose 5-phosphate. 6-Phospho-D-gluconate + NADP+ <=> D-Ribulose 5-phosphate + CO2 + NADPH + H+ (R01528, EC 1.1.1.44). Catalysed by 6-phosphogluconate dehydrogenase: Tpet_0482. Alternatively: 6-Phospho-D-gluconate + NAD+ <=> D-Ribulose 5-phosphate + CO2 + NADH + H+ (R10221, EC 1.1.1.343). Catalysed by 6-phosphogluconate dehydrogenase: Tpet_0482.
4) D-Ribulose 5-phosphate <=> D-Xylulose 5-phosphate (R01529, EC 5.1.3.1). Catalysed by ribulose-phosphate 3-epimerase: Tpet_1014.
5) From the product of step 3: D-Ribulose 5-phosphate <=> D-Ribose 5-phosphate. D-Ribose 5-phosphate <=> D-Ribulose 5-phosphate (R01056, EC 5.3.1.6). Catalysed by ribose 5-phosphate isomerase B: Tpet_1664.
6) D-Ribose 5-phosphate + D-Xylulose 5-phosphate <=> Sedoheptulose 7-phosphate + D-Glyceraldehyde 3-phosphate. Sedoheptulose 7-phosphate + D-Glyceraldehyde 3-phosphate <=> D-Ribose 5-phosphate + D-Xylulose 5-phosphate (R01641, EC 2.2.1.1). Catalysed by transketolase: Tpet_1050.
7) Sedoheptulose 7-phosphate + D-Glyceraldehyde 3-phosphate <=> D-Erythrose 4-phosphate + D-Fructose 6-phosphate (R08575, EC 2.2.1.2). Catalysed by transaldolase: Tpet_0617.
8) D-Erythrose 4-phosphate + D-Xylulose 5-phosphate <=> D-Fructose 6-phosphate + D-Glyceraldehyde 3-phosphate. D-Fructose 6-phosphate + D-Glyceraldehyde 3-phosphate <=> D-Erythrose 4-phosphate + D-Xylulose 5-phosphate (R01067, EC 2.2.1.1). Catalysed by transketolase: Tpet_1050.
9) D-Fructose 6-phosphate <=> alpha-D-Glucose 6-phosphate. alpha-D-Glucose 6-phosphate <=> D-Fructose 6-phosphate (R13199, EC 5.3.1.9). Catalysed by glucose-6-phosphate isomerase: Tpet_1398.
10) alpha-D-Glucose 6-phosphate <=> beta-D-Glucose 6-phosphate (R02739, EC 5.3.1.9). Catalysed by glucose-6-phosphate isomerase: Tpet_1398.

[Valine/isoleucine biosynthesis, pyruvate => valine / 2-oxobutanoate => isoleucine (module M00019, complete in this genome)]
1) Pyruvate <=> (S)-2-Acetolactate. (S)-2-Acetolactate + CO2 <=> 2 Pyruvate (R00226, EC 2.2.1.6). Catalysed by acetolactate synthase I/II/III large subunit: Tpet_0372; acetolactate synthase I/III small subunit: Tpet_0371.
2) (S)-2-Acetolactate <=> 3-Hydroxy-3-methyl-2-oxobutanoic acid (R05071, EC 1.1.1.86). Catalysed by ketol-acid reductoisomerase: Tpet_0370.
3) 3-Hydroxy-3-methyl-2-oxobutanoic acid => (R)-2,3-Dihydroxy-3-methylbutanoate. (R)-2,3-Dihydroxy-3-methylbutanoate + NADP+ <=> 3-Hydroxy-3-methyl-2-oxobutanoic acid + NADPH + H+ (R04440, EC 1.1.1.86). Catalysed by ketol-acid reductoisomerase: Tpet_0370.
  Alternative to steps 2-3: (S)-2-Acetolactate => (R)-2,3-Dihydroxy-3-methylbutanoate. (R)-2,3-Dihydroxy-3-methylbutanoate + NADP+ <=> (S)-2-Acetolactate + NADPH + H+ (R04439, EC 1.1.1.86). Catalysed by ketol-acid reductoisomerase: Tpet_0370.
4) (R)-2,3-Dihydroxy-3-methylbutanoate <=> 3-Methyl-2-oxobutanoic acid. (R)-2,3-Dihydroxy-3-methylbutanoate <=> 3-Methyl-2-oxobutanoic acid + H2O (R04441, EC 4.2.1.9). Catalysed by dihydroxy-acid dehydratase: Tpet_0369.
5) 3-Methyl-2-oxobutanoic acid <=> L-Valine. L-Valine + 2-Oxoglutarate <=> 3-Methyl-2-oxobutanoic acid + L-Glutamate (R01214, EC 2.6.1.42). Catalysed by branched-chain amino acid aminotransferase: Tpet_0096.
6) New starting compound: 2-Oxobutanoate <=> (S)-2-Aceto-2-hydroxybutanoate. Pyruvate + 2-Oxobutanoate <=> (S)-2-Aceto-2-hydroxybutanoate + CO2 (R08648, EC 2.2.1.6). Catalysed by acetolactate synthase I/II/III large subunit: Tpet_0372; acetolactate synthase I/III small subunit: Tpet_0371.
7) (S)-2-Aceto-2-hydroxybutanoate <=> (R)-3-Hydroxy-3-methyl-2-oxopentanoate (R05069, EC 1.1.1.86). Catalysed by ketol-acid reductoisomerase: Tpet_0370.
8) (R)-3-Hydroxy-3-methyl-2-oxopentanoate => (R)-2,3-Dihydroxy-3-methylpentanoate. (R)-2,3-Dihydroxy-3-methylpentanoate + NADP+ <=> (R)-3-Hydroxy-3-methyl-2-oxopentanoate + NADPH + H+ (R05068, EC 1.1.1.86). Catalysed by ketol-acid reductoisomerase: Tpet_0370.
9) (R)-2,3-Dihydroxy-3-methylpentanoate <=> (S)-3-Methyl-2-oxopentanoic acid. (R)-2,3-Dihydroxy-3-methylpentanoate <=> (S)-3-Methyl-2-oxopentanoic acid + H2O (R05070, EC 4.2.1.9). Catalysed by dihydroxy-acid dehydratase: Tpet_0369.
10) (S)-3-Methyl-2-oxopentanoic acid <=> L-Isoleucine. L-Isoleucine + 2-Oxoglutarate <=> (S)-3-Methyl-2-oxopentanoic acid + L-Glutamate (R02199, EC 2.6.1.42). Catalysed by branched-chain amino acid aminotransferase: Tpet_0096.

[De novo purine biosynthesis, PRPP + glutamine => IMP (module M00048, complete in this genome)]
1) 5-Phospho-alpha-D-ribose 1-diphosphate + L-Glutamine <=> 5-Phosphoribosylamine. 5-Phosphoribosylamine + Diphosphate + L-Glutamate <=> L-Glutamine + 5-Phospho-alpha-D-ribose 1-diphosphate + H2O (R01072, EC 2.4.2.14). Catalysed by amidophosphoribosyltransferase: Tpet_1524.
2) 5-Phosphoribosylamine <=> 5'-Phosphoribosylglycinamide. ATP + 5-Phosphoribosylamine + Glycine <=> ADP + Orthophosphate + 5'-Phosphoribosylglycinamide (R04144, EC 6.3.4.13). Catalysed by phosphoribosylamine---glycine ligase: Tpet_1521.
3) 5'-Phosphoribosylglycinamide <=> 5'-Phosphoribosyl-N-formylglycinamide. 10-Formyltetrahydrofolate + 5'-Phosphoribosylglycinamide <=> Tetrahydrofolate + 5'-Phosphoribosyl-N-formylglycinamide (R04325, EC 2.1.2.2). Catalysed by phosphoribosylglycinamide formyltransferase 1: Tpet_1523.
4) 5'-Phosphoribosyl-N-formylglycinamide <=> 2-(Formamido)-N1-(5'-phosphoribosyl)acetamidine. ATP + 5'-Phosphoribosyl-N-formylglycinamide + L-Glutamine + H2O <=> ADP + Orthophosphate + 2-(Formamido)-N1-(5'-phosphoribosyl)acetamidine + L-Glutamate (R04463, EC 6.3.5.3). Catalysed by phosphoribosylformylglycinamidine synthase subunit PurS: Tpet_1527; phosphoribosylformylglycinamidine synthase subunit PurQ / glutaminase: Tpet_1526; phosphoribosylformylglycinamidine synthase subunit PurL: Tpet_1525.
5) 2-(Formamido)-N1-(5'-phosphoribosyl)acetamidine <=> Aminoimidazole ribotide. ATP + 2-(Formamido)-N1-(5'-phosphoribosyl)acetamidine <=> ADP + Orthophosphate + Aminoimidazole ribotide (R04208, EC 6.3.3.1). Catalysed by phosphoribosylformylglycinamidine cyclo-ligase: Tpet_1520.
6) Aminoimidazole ribotide <=> 5-Carboxyamino-1-(5-phospho-D-ribosyl)imidazole. ATP + Aminoimidazole ribotide + HCO3- <=> ADP + Orthophosphate + 5-Carboxyamino-1-(5-phospho-D-ribosyl)imidazole (R07404, EC 6.3.4.18). Catalysed by 5-(carboxyamino)imidazole ribonucleotide synthase: Tpet_0473.
7) 5-Carboxyamino-1-(5-phospho-D-ribosyl)imidazole <=> 1-(5-Phospho-D-ribosyl)-5-amino-4-imidazolecarboxylate (R07405, EC 5.4.99.18). Catalysed by 5-(carboxyamino)imidazole ribonucleotide mutase: Tpet_0474.
8) 1-(5-Phospho-D-ribosyl)-5-amino-4-imidazolecarboxylate <=> 1-(5'-Phosphoribosyl)-5-amino-4-(N-succinocarboxamide)-imidazole. ATP + 1-(5-Phospho-D-ribosyl)-5-amino-4-imidazolecarboxylate + L-Aspartate <=> ADP + Orthophosphate + 1-(5'-Phosphoribosyl)-5-amino-4-(N-succinocarboxamide)-imidazole (R04591, EC 6.3.2.6). Catalysed by phosphoribosylaminoimidazole-succinocarboxamide synthase: Tpet_1528.
9) 1-(5'-Phosphoribosyl)-5-amino-4-(N-succinocarboxamide)-imidazole <=> 1-(5'-Phosphoribosyl)-5-amino-4-imidazolecarboxamide. 1-(5'-Phosphoribosyl)-5-amino-4-(N-succinocarboxamide)-imidazole <=> Fumarate + 1-(5'-Phosphoribosyl)-5-amino-4-imidazolecarboxamide (R04559, EC 4.3.2.2). Catalysed by adenylosuccinate lyase: Tpet_1648.
10) 1-(5'-Phosphoribosyl)-5-amino-4-imidazolecarboxamide <=> 1-(5'-Phosphoribosyl)-5-formamido-4-imidazolecarboxamide. 10-Formyltetrahydrofolate + 1-(5'-Phosphoribosyl)-5-amino-4-imidazolecarboxamide <=> Tetrahydrofolate + 1-(5'-Phosphoribosyl)-5-formamido-4-imidazolecarboxamide (R04560, EC 2.1.2.3). Catalysed by phosphoribosylaminoimidazolecarboxamide formyltransferase / IMP cyclohydrolase: Tpet_1522.
11) 1-(5'-Phosphoribosyl)-5-formamido-4-imidazolecarboxamide <=> IMP. IMP + H2O <=> 1-(5'-Phosphoribosyl)-5-formamido-4-imidazolecarboxamide (R01127, EC 3.5.4.10). Catalysed by phosphoribosylaminoimidazolecarboxamide formyltransferase / IMP cyclohydrolase: Tpet_1522.

[Histidine biosynthesis, PRPP => histidine (module M00026, complete in this genome)]
1) 5-Phospho-alpha-D-ribose 1-diphosphate <=> 1-(5-Phospho-D-ribosyl)-ATP. 1-(5-Phospho-D-ribosyl)-ATP + Diphosphate <=> ATP + 5-Phospho-alpha-D-ribose 1-diphosphate (R01071, EC 2.4.2.17). Catalysed by ATP phosphoribosyltransferase: Tpet_1708.
2) 1-(5-Phospho-D-ribosyl)-ATP <=> Phosphoribosyl-AMP. 1-(5-Phospho-D-ribosyl)-ATP + H2O <=> Phosphoribosyl-AMP + Diphosphate (R04035, EC 3.6.1.31). Catalysed by phosphoribosyl-AMP cyclohydrolase / phosphoribosyl-ATP pyrophosphohydrolase: Tpet_1715.
3) Phosphoribosyl-AMP <=> 5-(5-Phospho-D-ribosylaminoformimino)-1-(5-phosphoribosyl)-imidazole-4-carboxamide. Phosphoribosyl-AMP + H2O <=> 5-(5-Phospho-D-ribosylaminoformimino)-1-(5-phosphoribosyl)-imidazole-4-carboxamide (R04037, EC 3.5.4.19). Catalysed by phosphoribosyl-AMP cyclohydrolase / phosphoribosyl-ATP pyrophosphohydrolase: Tpet_1715.
4) 5-(5-Phospho-D-ribosylaminoformimino)-1-(5-phosphoribosyl)-imidazole-4-carboxamide <=> N-(5'-Phospho-D-1'-ribulosylformimino)-5-amino-1-(5''-phospho-D-ribosyl)-4-imidazolecarboxamide (R04640, EC 5.3.1.16). Catalysed by phosphoribosylformimino-5-aminoimidazole carboxamide ribotide isomerase: Tpet_1713.
5) N-(5'-Phospho-D-1'-ribulosylformimino)-5-amino-1-(5''-phospho-D-ribosyl)-4-imidazolecarboxamide <=> D-erythro-1-(Imidazol-4-yl)glycerol 3-phosphate. N-(5'-Phospho-D-1'-ribulosylformimino)-5-amino-1-(5''-phospho-D-ribosyl)-4-imidazolecarboxamide + L-Glutamine <=> D-erythro-1-(Imidazol-4-yl)glycerol 3-phosphate + 1-(5'-Phosphoribosyl)-5-amino-4-imidazolecarboxamide + L-Glutamate (R04558, EC 4.3.2.10). Catalysed by imidazole glycerol-phosphate synthase subunit HisF: Tpet_1714; imidazole glycerol-phosphate synthase subunit HisH: Tpet_1712.
6) D-erythro-1-(Imidazol-4-yl)glycerol 3-phosphate <=> 3-(Imidazol-4-yl)-2-oxopropyl phosphate. D-erythro-1-(Imidazol-4-yl)glycerol 3-phosphate <=> 3-(Imidazol-4-yl)-2-oxopropyl phosphate + H2O (R03457, EC 4.2.1.19). Catalysed by imidazoleglycerol-phosphate dehydratase: Tpet_1711.
7) 3-(Imidazol-4-yl)-2-oxopropyl phosphate <=> L-Histidinol phosphate. L-Histidinol phosphate + 2-Oxoglutarate <=> 3-(Imidazol-4-yl)-2-oxopropyl phosphate + L-Glutamate (R03243, EC 2.6.1.9). Catalysed by histidinol-phosphate aminotransferase: Tpet_1710.
8) L-Histidinol phosphate <=> L-Histidinol. L-Histidinol phosphate + H2O <=> L-Histidinol + Orthophosphate (R03013, EC 3.1.3.15). Catalysed by histidinol-phosphatase (PHP family): Tpet_0124.
9) L-Histidinol <=> L-Histidinal. L-Histidinol + NAD+ <=> L-Histidinal + NADH + H+ (R03012, EC 1.1.1.23). Catalysed by histidinol dehydrogenase: Tpet_1709.
10) L-Histidinal <=> L-Histidine. L-Histidinal + H2O + NAD+ <=> L-Histidine + NADH + H+ (R01163, EC 1.1.1.23). Catalysed by histidinol dehydrogenase: Tpet_1709.

[Glycolysis (Embden-Meyerhof pathway), glucose => pyruvate (module M00001, complete in this genome)]
1) alpha-D-Glucose <=> alpha-D-Glucose 6-phosphate. ATP + alpha-D-Glucose <=> ADP + alpha-D-Glucose 6-phosphate (R01786, EC 2.7.1.2). Catalysed by glucokinase: Tpet_1323.
2) alpha-D-Glucose 6-phosphate <=> D-Fructose 6-phosphate. Reaction R13199 (Tpet_1398), as in step 9 of module M00004.
3) D-Fructose 6-phosphate <=> D-Fructose 1,6-bisphosphate. ATP + D-Fructose 6-phosphate <=> ADP + D-Fructose 1,6-bisphosphate (R00756, EC 2.7.1.11). Catalysed by 6-phosphofructokinase 1: Tpet_0715; ATP-dependent phosphofructokinase / diphosphate-dependent phosphofructokinase: Tpet_0623.
4) D-Fructose 1,6-bisphosphate <=> Glycerone phosphate + D-Glyceraldehyde 3-phosphate (R01068, EC 4.1.2.13). Catalysed by fructose-bisphosphate aldolase, class II: Tpet_0651.
5) Glycerone phosphate <=> D-Glyceraldehyde 3-phosphate. D-Glyceraldehyde 3-phosphate <=> Glycerone phosphate (R01015, EC 5.3.1.1). Catalysed by triosephosphate isomerase (TIM): Tpet_0241.
6) D-Glyceraldehyde 3-phosphate <=> 3-Phospho-D-glyceroyl phosphate. D-Glyceraldehyde 3-phosphate + Orthophosphate + NAD+ <=> 3-Phospho-D-glyceroyl phosphate + NADH + H+ (R01061, EC 1.2.1.12). Catalysed by glyceraldehyde 3-phosphate dehydrogenase (phosphorylating): Tpet_0243.
7) 3-Phospho-D-glyceroyl phosphate <=> 3-Phospho-D-glycerate. ATP + 3-Phospho-D-glycerate <=> ADP + 3-Phospho-D-glyceroyl phosphate (R01512, EC 2.7.2.3). Catalysed by phosphoglycerate kinase: Tpet_0242.
8) 3-Phospho-D-glycerate <=> 2-Phospho-D-glycerate. 2-Phospho-D-glycerate <=> 3-Phospho-D-glycerate (R01518, EC 5.4.2.12). Catalysed by 2,3-bisphosphoglycerate-independent phosphoglycerate mutase: Tpet_1062.
9) 2-Phospho-D-glycerate <=> Phosphoenolpyruvate. 2-Phospho-D-glycerate <=> Phosphoenolpyruvate + H2O (R00658, EC 4.2.1.11). Catalysed by enolase 1/2/3: Tpet_0050.
10) Phosphoenolpyruvate <=> Pyruvate. ATP + Pyruvate <=> ADP + Phosphoenolpyruvate (R00200, EC 2.7.1.40). Catalysed by pyruvate kinase: Tpet_0716.

[NAD biosynthesis, aspartate => quinolinate => NAD (module M00115, complete in this genome)]
1) L-Aspartate <=> Iminoaspartate. L-Aspartate + NAD+ <=> Iminoaspartate + NADH + H+ (R07410, EC 1.4.1.21). Catalysed by aspartate dehydrogenase: Tpet_1148. Alternatively: L-Aspartate + NADP+ <=> Iminoaspartate + NADPH + H+ (R07407, EC 1.4.1.21). Catalysed by aspartate dehydrogenase: Tpet_1148.
2) Iminoaspartate <=> Quinolinate. Quinolinate + 2 H2O + Orthophosphate <=> Iminoaspartate + Glycerone phosphate (R04292, EC 2.5.1.72). Catalysed by quinolinate synthase: Tpet_1147.
3) Quinolinate <=> Nicotinate D-ribonucleotide. Nicotinate D-ribonucleotide + Diphosphate + CO2 <=> Quinolinate + 5-Phospho-alpha-D-ribose 1-diphosphate (R03348, EC 2.4.2.19). Catalysed by nicotinate-nucleotide pyrophosphorylase (carboxylating): Tpet_1146.
4) Nicotinate D-ribonucleotide <=> Deamino-NAD+. ATP + Nicotinate D-ribonucleotide <=> Diphosphate + Deamino-NAD+ (R03005, EC 2.7.7.18). Catalysed by nicotinate-nucleotide adenylyltransferase: Tpet_0827.
5) Deamino-NAD+ <=> NAD+. ATP + Deamino-NAD+ + Ammonia <=> AMP + Diphosphate + NAD+ (R00189, EC 6.3.1.5). Catalysed by NAD+ synthase: Tpet_0284. Alternatively: ATP + Deamino-NAD+ + L-Glutamine + H2O <=> AMP + Diphosphate + NAD+ + L-Glutamate (R00257, EC 6.3.5.1). Catalysed by NAD+ synthase (glutamine-hydrolysing): Tpet_1518.

[UDP-MurNAc biosynthesis, Fru-6P => UDP-MurNAc (module M00995, complete in this genome)]
1) D-Fructose 6-phosphate <=> D-Glucosamine 6-phosphate. L-Glutamine + D-Fructose 6-phosphate <=> L-Glutamate + D-Glucosamine 6-phosphate (R00768, EC 2.6.1.16). Catalysed by glutamine---fructose-6-phosphate transaminase (isomerizing): Tpet_0115, Tpet_0777.
2) D-Glucosamine 6-phosphate <=> alpha-D-Glucosamine 1-phosphate. alpha-D-Glucosamine 1-phosphate <=> D-Glucosamine 6-phosphate (R02060, EC 5.4.2.10). Catalysed by phosphoglucosamine mutase: Tpet_0740.
3) alpha-D-Glucosamine 1-phosphate <=> N-Acetyl-alpha-D-glucosamine 1-phosphate. Acetyl-CoA + alpha-D-Glucosamine 1-phosphate <=> CoA + N-Acetyl-alpha-D-glucosamine 1-phosphate (R05332, EC 2.3.1.157). Catalysed by bifunctional UDP-N-acetylglucosamine pyrophosphorylase / glucosamine-1-phosphate N-acetyltransferase: Tpet_1162.
4) N-Acetyl-alpha-D-glucosamine 1-phosphate <=> UDP-N-acetyl-alpha-D-glucosamine. UTP + N-Acetyl-alpha-D-glucosamine 1-phosphate <=> Diphosphate + UDP-N-acetyl-alpha-D-glucosamine (R00416, EC 2.7.7.23). Catalysed by bifunctional UDP-N-acetylglucosamine pyrophosphorylase / glucosamine-1-phosphate N-acetyltransferase: Tpet_1162.
5) UDP-N-acetyl-alpha-D-glucosamine <=> UDP-N-acetyl-3-(1-carboxyvinyl)-D-glucosamine. Phosphoenolpyruvate + UDP-N-acetyl-alpha-D-glucosamine <=> UDP-N-acetyl-3-(1-carboxyvinyl)-D-glucosamine + Orthophosphate (R00660, EC 2.5.1.7). Catalysed by UDP-N-acetylglucosamine 1-carboxyvinyltransferase: Tpet_0816.
6) UDP-N-acetyl-3-(1-carboxyvinyl)-D-glucosamine <=> UDP-N-acetylmuramate. UDP-N-acetylmuramate + NAD+ <=> UDP-N-acetyl-3-(1-carboxyvinyl)-D-glucosamine + NADH + H+ (R03191, EC 1.3.1.98). Catalysed by UDP-N-acetylmuramate dehydrogenase: Tpet_1010. Alternatively: UDP-N-acetylmuramate + NADP+ <=> UDP-N-acetyl-3-(1-carboxyvinyl)-D-glucosamine + NADPH + H+ (R03192, EC 1.3.1.98). Catalysed by UDP-N-acetylmuramate dehydrogenase: Tpet_1010.

[Tryptophan biosynthesis, chorismate => tryptophan (module M00023, complete in this genome)]
1) Chorismate <=> Anthranilate. Chorismate + Ammonia <=> Anthranilate + Pyruvate + H2O (R00985, EC 4.1.3.27). Catalysed by anthranilate synthase component I: Tpet_0783; anthranilate synthase/phosphoribosyltransferase: Tpet_0784. Alternatively: Chorismate + L-Glutamine <=> Anthranilate + Pyruvate + L-Glutamate (R00986, EC 4.1.3.27). Catalysed by anthranilate synthase component I: Tpet_0783; anthranilate synthase/phosphoribosyltransferase: Tpet_0784.
2) Anthranilate <=> N-(5-Phospho-D-ribosyl)anthranilate. N-(5-Phospho-D-ribosyl)anthranilate + Diphosphate <=> Anthranilate + 5-Phospho-alpha-D-ribose 1-diphosphate (R01073, EC 2.4.2.18). Catalysed by anthranilate synthase/phosphoribosyltransferase: Tpet_0784.
3) N-(5-Phospho-D-ribosyl)anthranilate <=> 1-(2-Carboxyphenylamino)-1-deoxy-D-ribulose 5-phosphate (R03509, EC 5.3.1.24). Catalysed by phosphoribosylanthranilate isomerase: Tpet_0786.
4) 1-(2-Carboxyphenylamino)-1-deoxy-D-ribulose 5-phosphate <=> Indoleglycerol phosphate. 1-(2-Carboxyphenylamino)-1-deoxy-D-ribulose 5-phosphate <=> Indoleglycerol phosphate + CO2 + H2O (R03508, EC 4.1.1.48). Catalysed by indole-3-glycerol phosphate synthase: Tpet_0785.
5) Indoleglycerol phosphate <=> L-Tryptophan. L-Serine + Indoleglycerol phosphate <=> L-Tryptophan + D-Glyceraldehyde 3-phosphate + H2O (R02722, EC 4.2.1.20). Catalysed by tryptophan synthase alpha chain: Tpet_0788; tryptophan synthase beta chain: Tpet_0787; tryptophan synthase beta chain: Tpet_0382.

[De novo pyrimidine biosynthesis, glutamine (+ PRPP) => UMP (module M00051, complete in this genome)]
1) L-Glutamine <=> Carbamoyl phosphate. 2 ATP + L-Glutamine + HCO3- + H2O <=> 2 ADP + Orthophosphate + L-Glutamate + Carbamoyl phosphate (R00575, EC 6.3.5.5). Catalysed by carbamoyl-phosphate synthase large subunit: Tpet_0363; carbamoyl-phosphate synthase small subunit: Tpet_0362.
2) Carbamoyl phosphate <=> N-Carbamoyl-L-aspartate. Carbamoyl phosphate + L-Aspartate <=> Orthophosphate + N-Carbamoyl-L-aspartate (R01397, EC 2.1.3.2). Catalysed by aspartate carbamoyltransferase: Tpet_1149.
3) N-Carbamoyl-L-aspartate <=> (S)-Dihydroorotate. (S)-Dihydroorotate + H2O <=> N-Carbamoyl-L-aspartate (R01993, EC 3.5.2.3). Catalysed by dihydroorotase: Tpet_0584.
4) (S)-Dihydroorotate <=> Orotate. (S)-Dihydroorotate + NAD+ <=> Orotate + H+ + NADH (R01869, EC 1.3.1.14). Catalysed by dihydroorotate dehydrogenase electron transfer subunit: Tpet_0585; dihydroorotate dehydrogenase (NAD+) catalytic subunit: Tpet_0586.
5) Orotate + 5-Phospho-alpha-D-ribose 1-diphosphate <=> Orotidine 5'-phosphate. Orotidine 5'-phosphate + Diphosphate <=> Orotate + 5-Phospho-alpha-D-ribose 1-diphosphate (R01870, EC 2.4.2.10). Catalysed by orotate phosphoribosyltransferase: Tpet_0588.
6) Orotidine 5'-phosphate <=> UMP. Orotidine 5'-phosphate <=> UMP + CO2 (R00965, EC 4.1.1.23). Catalysed by orotidine-5'-phosphate decarboxylase: Tpet_0587.

[Threonine biosynthesis, aspartate => homoserine => threonine (module M00018, complete in this genome)]
1) L-Aspartate <=> 4-Phospho-L-aspartate. ATP + L-Aspartate <=> ADP + 4-Phospho-L-aspartate (R00480, EC 2.7.2.4). Catalysed by aspartate kinase: Tpet_1274; bifunctional aspartokinase / homoserine dehydrogenase 1: Tpet_0373.
2) 4-Phospho-L-aspartate <=> L-Aspartate 4-semialdehyde. L-Aspartate 4-semialdehyde + Orthophosphate + NADP+ <=> 4-Phospho-L-aspartate + NADPH + H+ (R02291, EC 1.2.1.11). Catalysed by aspartate-semialdehyde dehydrogenase: Tpet_1269.
3) L-Aspartate 4-semialdehyde <=> L-Homoserine. L-Homoserine + NAD+ <=> L-Aspartate 4-semialdehyde + NADH + H+ (R01773, EC 1.1.1.3). Catalysed by bifunctional aspartokinase / homoserine dehydrogenase 1: Tpet_0373. Alternatively: L-Homoserine + NADP+ <=> L-Aspartate 4-semialdehyde + NADPH + H+ (R01775, EC 1.1.1.3). Catalysed by bifunctional aspartokinase / homoserine dehydrogenase 1: Tpet_0373.
4) L-Homoserine <=> O-Phospho-L-homoserine. ATP + L-Homoserine <=> ADP + O-Phospho-L-homoserine (R01771, EC 2.7.1.39). Catalysed by homoserine kinase: Tpet_0375.
5) O-Phospho-L-homoserine <=> L-Threonine. O-Phospho-L-homoserine + H2O <=> L-Threonine + Orthophosphate (R01466, EC 4.2.3.1). Catalysed by threonine synthase: Tpet_0374.

[Ornithine biosynthesis, glutamate => ornithine (module M00028, complete in this genome)]
1) L-Glutamate <=> N-Acetyl-L-glutamate. Acetyl-CoA + L-Glutamate <=> CoA + N-Acetyl-L-glutamate (R00259, EC 2.3.1.1). Catalysed by glutamate N-acetyltransferase / amino-acid N-acetyltransferase: Tpet_1070.
2) N-Acetyl-L-glutamate <=> N-Acetyl-L-glutamate 5-phosphate. ATP + N-Acetyl-L-glutamate <=> ADP + N-Acetyl-L-glutamate 5-phosphate (R02649, EC 2.7.2.8). Catalysed by acetylglutamate kinase: Tpet_1071.
3) N-Acetyl-L-glutamate 5-phosphate <=> N-Acetyl-L-glutamate 5-semialdehyde. N-Acetyl-L-glutamate 5-semialdehyde + Orthophosphate + NADP+ <=> N-Acetyl-L-glutamate 5-phosphate + NADPH + H+ (R03443, EC 1.2.1.38). Catalysed by N-acetyl-gamma-glutamyl-phosphate reductase: Tpet_1069.
